Riboflavin metabolism in Lactiplantibacillus plantarum ZJ316
Subsystem of 1284663.3 (emmamglass/Bacterial_Pathogens_GENRE_Database), a genome-scale metabolic model of Lactiplantibacillus plantarum ZJ316. It holds 11 reactions and 24 genes.
The model file names no subsystems; reactions are grouped by the subsystem or pathway that their identifiers have in BiGG, VMH, KEGG or MetaCyc, so a group may be only a fragment of its pathway.
Gene identifiers with a prefix, such as oih:OB2536, appear to be sequence matches in KEGG and can belong to other species.

1. 5-amino-6-(5-phosphoribitylamino)uracil phosphatase (rxn31834_c), EC 3.1.3.-, 3.1.3.104
   5-Amino-6--5-phosphoribitylaminouracil + H2O -> 4--1-D-Ribitylamino-5-aminouracil + Phosphate  (cytosol)
   Genes: oih:OB2536 or lpl:lp_1723 or bcoa:BF29_3341 or bcir:C2I06_06820 or erm:EYR00_04730 or plv:ERIC2_c29870 or lpr:LBP_cg2384 or bthv:CQJ30_07105 or anm:GFC28_401 or lzh:D1B17_04150 or hli:HLI_13240 or pbk:Back11_38780 or vhl:BME96_15615 or paej:H70737_25540

2. 5-amino-6-(D-ribitylamino)uracil butanedionetransferase (rxn32021_c), EC 2.5.1.78
   4--1-D-Ribitylamino-5-aminouracil + 3-4-dihydroxy-2-butanone4-phosphate -> 2 H2O + Phosphate + H+ + 6-7-Dimethyl-8--1-D-ribityllumazine  (cytosol)
   Genes: lpj:JDM1_1201

3. 6,7-Dimethyl-8-(1-D-ribityl)lumazine:6,7-dimethyl-8-(1-D-ribityl) (rxn32591_c), EC 2.5.1.9
   2 6-7-Dimethyl-8--1-D-ribityllumazine + H+ -> Riboflavin + 4--1-D-Ribitylamino-5-aminouracil  (cytosol)
   Genes: lpj:JDM1_1199

4. ATP:riboflavin 5'-phosphotransferase (rxn32424_c), EC 2.7.1.26
   ATP + Riboflavin <-> FMN + ADP  (cytosol)
   Genes: clo:HMPREF0868_0253 or lpt:zj316_0900 or lpt:zj316_1989 or sbr:SY1_23010

5. ATP:FMN adenylyltransferase (rxn33129_c), EC 2.7.7.2
   ATP + FMN -> FAD + PPi  (cytosol)
   Genes: clo:HMPREF0868_0253 or lpt:zj316_0900 or lpt:zj316_1989 or sbr:SY1_23010

6. CTP:riboflavin 5'-phosphotransferase (rxn14039_c), EC 2.7.1.161
   CTP + Riboflavin <-> FMN + CDP  (cytosol)
   Genes: hhn:HISP_01730

7. Fmn Hydrolase (rxn38689_c), EC 3.1.3.-, 3.1.3.102, 3.1.3.2
   H2O + FMN -> Phosphate + H+ + Riboflavin  (cytosol)
   Genes: erm:EYR00_04730 or lpr:LBP_cg2384 or lzh:D1B17_04150

8. GTP 7,8-8,9-dihydrolase (diphosphate-forming) (rxn32287_c), EC 3.5.4.25
   3 H2O + GTP -> Formate + 2,5-Diamino-6-(5'-phosphoribosylamino)-4-pyrimidineone + PPi + 3 H+  (cytosol)
   Genes: arn:CGK93_10245 or lpt:zj316_1481

9. 2,5-Diamino-6-hydroxy-4-(5-phosphoribosylamino)-pyrimidine 2-aminohydrolase (rxn32932_c), EC 3.5.4.26
   H2O + H+ + 2,5-Diamino-6-(5'-phosphoribosylamino)-4-pyrimidineone -> 5-Amino-6--5-phosphoribosylaminouracil + NH3  (cytosol)
   Genes: lpj:JDM1_1198

10. 5-Amino-6-(5-Phosphoribitylamino)Uracil:Nadp+ 1'-Oxidoreductase (rxn33143_c), EC 1.1.1.193
   NADP + 5-Amino-6--5-phosphoribitylaminouracil <-> NADPH + H+ + 5-Amino-6--5-phosphoribosylaminouracil  (cytosol)
   Genes: lpj:JDM1_1198

11. 3,4-Dihydroxy-2-butanone 4-phosphate synthase (rxn32814_c), EC 4.1.99.12
   D-Ribulose5-phosphate -> 3-4-dihydroxy-2-butanone4-phosphate + Formate + H+  (cytosol)
   Genes: lpt:zj316_1481

Genes: oih:OB2536, lpl:lp_1723, bcoa:BF29_3341, bcir:C2I06_06820, erm:EYR00_04730, plv:ERIC2_c29870, lpr:LBP_cg2384, bthv:CQJ30_07105, anm:GFC28_401, lzh:D1B17_04150, hli:HLI_13240, pbk:Back11_38780, vhl:BME96_15615, paej:H70737_25540, arn:CGK93_10245, lpt:zj316_1481, lpj:JDM1_1199, clo:HMPREF0868_0253, lpt:zj316_0900, lpt:zj316_1989, sbr:SY1_23010, hhn:HISP_01730, lpj:JDM1_1198, lpj:JDM1_1201